Pentose phosphate pathway in Acidipropionibacterium jensenii DSM 20535
Subsystem of EMBL GEMs Acidipropionibacterium jensenii DSM 20535, a genome-scale metabolic model of Acidipropionibacterium jensenii DSM 20535. It holds 10 reactions and 12 genes.
The model file names no subsystems; reactions are grouped by the subsystem or pathway that their identifiers have in BiGG, VMH, KEGG or MetaCyc, so a group may be only a fragment of its pathway.

1. Glucose 6-phosphate dehydrogenase, EC 1.1.1.49
   D-Glucose 6-phosphate + Nicotinamide adenine dinucleotide phosphate ⇌ 6-phospho-D-glucono-1,5-lactone + H+ + Nicotinamide adenine dinucleotide phosphate - reduced  (cytosol)
   Genes: WP_051238098.1

2. 6-phosphogluconolactonase, EC 3.1.1.31
   6-phospho-D-glucono-1,5-lactone + H2O → 6-Phospho-D-gluconate + H+  (cytosol)
   Genes: pgl

3. Phosphogluconate dehydrogenase, EC 1.1.1.44
   6-Phospho-D-gluconate + Nicotinamide adenine dinucleotide phosphate → CO2 + Nicotinamide adenine dinucleotide phosphate - reduced + D-Ribulose 5-phosphate  (cytosol)
   Genes: WP_028702290.1

4. Ribulose 5-phosphate 3-epimerase, EC 5.1.3.1
   D-Ribulose 5-phosphate ⇌ D-Xylulose 5-phosphate  (cytosol)
   Genes: rpe

5. Transketolase, EC 2.2.1.1
   Alpha-D-Ribose 5-phosphate + D-Xylulose 5-phosphate ⇌ Glyceraldehyde 3-phosphate + Sedoheptulose 7-phosphate  (cytosol)
   Genes: WP_036981171.1 or (WP_028703371.1 and WP_051238428.1)

6. Transaldolase, EC 2.2.1.2
   Glyceraldehyde 3-phosphate + Sedoheptulose 7-phosphate ⇌ D-Erythrose 4-phosphate + D-Fructose 6-phosphate  (cytosol)
   Genes: FEZ32_RS01680

7. Sedoheptulose 1,7-bisphosphate D-glyceraldehyde-3-phosphate-lyase, EC 4.1.2.13
   Sedoheptulose 1,7-bisphosphate ⇌ Dihydroxyacetone phosphate + D-Erythrose 4-phosphate  (cytosol)
   Genes: FEZ32_RS02220

8. Transketolase, EC 2.2.1.1
   D-Erythrose 4-phosphate + D-Xylulose 5-phosphate ⇌ D-Fructose 6-phosphate + Glyceraldehyde 3-phosphate  (cytosol)
   Genes: WP_036981171.1 or (WP_028703371.1 and WP_051238428.1)

9. Phosphofructokinase (s7p), EC 2.7.1.11
   ATP + Sedoheptulose 7-phosphate → ADP + H+ + Sedoheptulose 1,7-bisphosphate  (cytosol)
   Genes: WP_051238331.1

10. Ribose-5-phosphate isomerase, EC 5.3.1.6
   Alpha-D-Ribose 5-phosphate ⇌ D-Ribulose 5-phosphate  (cytosol)
   Genes: FEZ32_RS09235 or FEZ32_RS00905

Genes: FEZ32_RS02220, WP_051238098.1, WP_028702290.1, WP_051238331.1, pgl, rpe, FEZ32_RS09235, FEZ32_RS00905, FEZ32_RS01680, WP_036981171.1, WP_028703371.1, WP_051238428.1